A KEGG organism pathway
Organism: Micropruina glycogenica (Prokaryotes > Bacteria > Actinomycetota > Micropruina) (part 4 of 7)
Derived from the reference map by orthology, which does not show that the pathway is active here.

Reaction sequence 58 (genes listed for only part of it):
(2) S-Adenosyl-L-methionine <=> S-Adenosyl-L-homocysteine. S-Adenosyl-L-methionine + DNA cytosine <=> S-Adenosyl-L-homocysteine + 5-Methylcytosine in DNA (R04858, EC 2.1.1.37). Catalysed by DNA (cytosine-5)-methyltransferase 1: MPLG2_0862, hgiDIIM (MPLG2_0941), MPLG2_1385.
(3) S-Adenosyl-L-homocysteine <=> L-Homocysteine. S-Adenosyl-L-homocysteine + H2O <=> Adenosine + L-Homocysteine (R00192, EC 3.13.2.1). Catalysed by adenosylhomocysteinase: ahcY (MPLG2_1932).
(4) L-Serine + L-Homocysteine <=> L-Cystathionine. Reaction R01290. No gene is listed for this step.

Reaction sequence 59 (genes listed for only part of it):
(1) Tetrahydrofolate <=> 5,10-Methylenetetrahydrofolate. 5,10-Methylenetetrahydrofolate + Glycine + H2O <=> Tetrahydrofolate + L-Serine (R00945, EC 2.1.2.1). Catalysed by glycine hydroxymethyltransferase: glyA (MPLG2_3781).
(2) 5,10-Methylenetetrahydrofolate <=> 5,10-Methenyltetrahydrofolate. 5,10-Methylenetetrahydrofolate + NADP+ <=> 5,10-Methenyltetrahydrofolate + NADPH (R01220, EC 1.5.1.5). Catalysed by methylenetetrahydrofolate dehydrogenase (NADP+) / methenyltetrahydrofolate cyclohydrolase: folD (MPLG2_2548).
(3) 5,10-Methenyltetrahydrofolate <=> 10-Formyltetrahydrofolate. 5,10-Methenyltetrahydrofolate + H2O <=> 10-Formyltetrahydrofolate + H+ (R01655, EC 3.5.4.9). Catalysed by methylenetetrahydrofolate dehydrogenase (NADP+) / methenyltetrahydrofolate cyclohydrolase: folD.
(4) 10-Formyltetrahydrofolate <=> Tetrahydrofolate. Reaction R00943. No gene is listed for this step.

Reaction sequence 60:
(1) Propanoyl-CoA <=> (S)-Methylmalonyl-CoA. ATP + Propanoyl-CoA + HCO3- <=> ADP + Orthophosphate + (S)-Methylmalonyl-CoA (R01859, EC 6.4.1.3). Catalysed by propionyl-CoA carboxylase beta subunit: yqjD (MPLG2_2217); acetyl-CoA/propionyl-CoA/long-chain acyl-CoA carboxylase, biotin carboxylase, biotin carboxyl carrier protein: bccA.
(2) (S)-Methylmalonyl-CoA <=> (R)-Methylmalonyl-CoA. (R)-Methylmalonyl-CoA <=> (S)-Methylmalonyl-CoA (R02765, EC 5.1.99.1). Catalysed by methylmalonyl-CoA/ethylmalonyl-CoA epimerase: MPLG2_1128.
(3) (R)-Methylmalonyl-CoA <=> Succinyl-CoA (R00833, EC 5.4.99.2). Catalysed by methylmalonyl-CoA mutase: yliK (MPLG2_2242), mutA (MPLG2_2243).

Reaction sequence 61 (genes listed for only part of it):
(1) Nitrate <=> Nitrite. Nitrite + Acceptor + H2O <=> Nitrate + Reduced acceptor (R00798, EC 1.7.99.-). Catalysed by nitrate reductase / nitrite oxidoreductase, alpha subunit: narG (MPLG2_2671); nitrate reductase / nitrite oxidoreductase, beta subunit: narH (MPLG2_2670); nitrate reductase gamma subunit: narI (MPLG2_2668).
(2) Nitrite <=> Nitric oxide. Nitric oxide + H2O + Ferricytochrome c <=> Nitrite + Ferrocytochrome c + H+ (R00783, EC 1.7.2.1). Catalysed by nitrite reductase (NO-forming): MPLG2_2662. Alternatively: Nitric oxide + H2O + Oxidized azurin <=> Nitrite + Reduced azurin + H+ (R00785, EC 1.7.2.1). Catalysed by nitrite reductase (NO-forming): MPLG2_2662.
(3) Nitric oxide <=> Nitrous oxide. Reaction R00294. No gene is listed for this step.
(4) Nitrous oxide <=> Nitrogen. Reaction R02804. No gene is listed for this step.

Reaction sequence 62 (genes listed for only part of it):
(1) Pyruvate <=> (R)-2-Methylmalate. Reaction R07399. No gene is listed for this step.
(2) (R)-2-Methylmalate <=> 2-Methylmaleate. (R)-2-Methylmalate <=> 2-Methylmaleate + H2O (R03896, EC 4.2.1.35). Catalysed by 3-isopropylmalate/(R)-2-methylmalate dehydratase large subunit: leuC; 3-isopropylmalate/(R)-2-methylmalate dehydratase small subunit: leuD.
(3) 2-Methylmaleate <=> D-erythro-3-Methylmalate. 2-Methylmaleate + H2O <=> D-erythro-3-Methylmalate (R03898, EC 4.2.1.35). Catalysed by 3-isopropylmalate/(R)-2-methylmalate dehydratase large subunit: leuC; 3-isopropylmalate/(R)-2-methylmalate dehydratase small subunit: leuD.
(4) D-erythro-3-Methylmalate <=> 2-Oxobutanoate. 2-Oxobutanoate + CO2 + NADH + H+ <=> D-erythro-3-Methylmalate + NAD+ (R00994, EC 1.1.1.85). Catalysed by 3-isopropylmalate dehydrogenase: leuB.

Reaction sequence 63 (genes listed for only part of it):
(1) D-Galactose <=> alpha-D-Galactose (R10619, EC 5.1.3.3). Catalysed by aldose 1-epimerase: MPLG2_2835.
(2) alpha-D-Galactose <=> alpha-D-Galactose 1-phosphate. ATP + alpha-D-Galactose <=> ADP + alpha-D-Galactose 1-phosphate (R01092, EC 2.7.1.6). Catalysed by galactokinase: galK (MPLG2_1169).
(3) alpha-D-Galactose 1-phosphate + UDP-glucose <=> UDP-alpha-D-galactose + D-Glucose 1-phosphate. Reaction R00955. No gene is listed for this step.
(4) UDP-alpha-D-galactose <=> UDP-glucose. UDP-glucose <=> UDP-alpha-D-galactose (R00291, EC 5.1.3.2). Catalysed by UDP-glucose 4-epimerase: galE (MPLG2_0031).

Reaction sequence 64 (genes listed for only part of it):
(1) L-Tyrosine <=> 3,4-Dihydroxy-L-phenylalanine. L-Tyrosine + Oxygen <=> 3,4-Dihydroxy-L-phenylalanine + H2O (R00731, EC 1.14.18.1). Catalysed by tyrosinase: MPLG2_0023.
(2) 3,4-Dihydroxy-L-phenylalanine <=> Dopamine. 3,4-Dihydroxy-L-phenylalanine <=> Dopamine + CO2 (R02080, EC 4.1.1.28). Catalysed by aromatic-L-amino-acid/L-tryptophan decarboxylase: MPLG2_1494.
(3) Dopamine <=> L-Noradrenaline. Reaction R02535. No gene is listed for this step.
(4) L-Noradrenaline <=> L-Adrenaline. Reaction R02533. No gene is listed for this step.

Reaction sequence 65 (genes listed for only part of it):
(1) GMP <=> Guanosine. GMP + H2O <=> Guanosine + Orthophosphate (R01227, EC 3.1.3.5). Catalysed by 5'-nucleotidase: MPLG2_2949; 5'-nucleotidase: hdpA.
(2) Guanosine <=> Guanine. Guanosine + Orthophosphate <=> Guanine + alpha-D-Ribose 1-phosphate (R02147, EC 2.4.2.1). Catalysed by purine-nucleoside phosphorylase: punA; purine-nucleoside/S-methyl-5'-thioadenosine phosphorylase / adenosine deaminase: MPLG2_2095.
(3) Guanine <=> Xanthine. Reaction R01676. No gene is listed for this step.
(4) Xanthine <=> Urate. Reaction R02103 or R02107. No gene is listed for this step.

Reaction sequence 66 (genes listed for only part of it):
(1) D-Glucose 1-phosphate <=> CDP-glucose. CTP + D-Glucose 1-phosphate <=> Diphosphate + CDP-glucose (R00956, EC 2.7.7.33). Catalysed by glucose-1-phosphate cytidylyltransferase: MPLG2_0093.
(2) CDP-glucose <=> CDP-4-dehydro-6-deoxy-D-glucose. CDP-glucose <=> CDP-4-dehydro-6-deoxy-D-glucose + H2O (R02426, EC 4.2.1.45). Catalysed by CDP-glucose 4,6-dehydratase: rfbG (MPLG2_0091).
(3) CDP-4-dehydro-6-deoxy-D-glucose <=> CDP-4-dehydro-3,6-dideoxy-D-glucose. Reaction R03391 or R03392. No gene is listed for this step.
(4) CDP-4-dehydro-3,6-dideoxy-D-glucose <=> CDP-abequose. Reaction R08711. No gene is listed for this step.

Further reactions:
  Acetoacetyl-[acp] <=> (3R)-3-Hydroxybutanoyl-[acyl-carrier protein]. (3R)-3-Hydroxybutanoyl-[acyl-carrier protein] + NADP+ <=> Acetoacetyl-[acp] + NADPH + H+ (R04533, EC 1.1.1.100). Catalysed by 3-oxoacyl-[acyl-carrier protein] reductase: MPLG2_2014, MPLG2_3186, MPLG2_3862.
  Butyryl-[acp] + Malonyl-[acyl-carrier protein] <=> 3-Oxohexanoyl-[acp]. Butyryl-[acp] + Malonyl-[acyl-carrier protein] <=> 3-Oxohexanoyl-[acp] + CO2 + Acyl-carrier protein (R04952, EC 2.3.1.179). Catalysed by 3-oxoacyl-[acyl-carrier-protein] synthase II: fabF.
  3-Oxohexanoyl-[acp] <=> (3R)-3-Hydroxyhexanoyl-[acyl-carrier protein]. (3R)-3-Hydroxyhexanoyl-[acyl-carrier protein] + NADP+ <=> 3-Oxohexanoyl-[acp] + NADPH + H+ (R04953, EC 1.1.1.100). Catalysed by 3-oxoacyl-[acyl-carrier protein] reductase: MPLG2_2014, MPLG2_3186, MPLG2_3862.
  Hexanoyl-[acp] + Malonyl-[acyl-carrier protein] <=> 3-Oxooctanoyl-[acp]. Hexanoyl-[acp] + Malonyl-[acyl-carrier protein] <=> 3-Oxooctanoyl-[acp] + CO2 + Acyl-carrier protein (R04957, EC 2.3.1.179). Catalysed by 3-oxoacyl-[acyl-carrier-protein] synthase II: fabF.
  3-Oxooctanoyl-[acp] <=> (3R)-3-Hydroxyoctanoyl-[acyl-carrier protein]. (3R)-3-Hydroxyoctanoyl-[acyl-carrier protein] + NADP+ <=> 3-Oxooctanoyl-[acp] + NADPH + H+ (R04536, EC 1.1.1.100). Catalysed by 3-oxoacyl-[acyl-carrier protein] reductase: MPLG2_2014, MPLG2_3186, MPLG2_3862.
  Octanoyl-[acp] + Malonyl-[acyl-carrier protein] <=> 3-Oxodecanoyl-[acp]. Octanoyl-[acp] + Malonyl-[acyl-carrier protein] <=> 3-Oxodecanoyl-[acp] + CO2 + Acyl-carrier protein (R04960, EC 2.3.1.179). Catalysed by 3-oxoacyl-[acyl-carrier-protein] synthase II: fabF.
  3-Oxodecanoyl-[acp] <=> (3R)-3-Hydroxydecanoyl-[acyl-carrier protein]. (3R)-3-Hydroxydecanoyl-[acyl-carrier protein] + NADP+ <=> 3-Oxodecanoyl-[acp] + NADPH (R04534, EC 1.1.1.100). Catalysed by 3-oxoacyl-[acyl-carrier protein] reductase: MPLG2_2014, MPLG2_3186, MPLG2_3862.
  Decanoyl-[acp] + Malonyl-[acyl-carrier protein] <=> 3-Oxododecanoyl-[acp]. Decanoyl-[acp] + Malonyl-[acyl-carrier protein] <=> 3-Oxododecanoyl-[acp] + CO2 + Acyl-carrier protein (R04963, EC 2.3.1.179). Catalysed by 3-oxoacyl-[acyl-carrier-protein] synthase II: fabF.
  3-Oxododecanoyl-[acp] <=> (3R)-3-Hydroxydodecanoyl-[acyl-carrier protein]. (3R)-3-Hydroxydodecanoyl-[acyl-carrier protein] + NADP+ <=> 3-Oxododecanoyl-[acp] + NADPH + H+ (R04964, EC 1.1.1.100). Catalysed by 3-oxoacyl-[acyl-carrier protein] reductase: MPLG2_2014, MPLG2_3186, MPLG2_3862.
  Dodecanoyl-[acyl-carrier protein] + Malonyl-[acyl-carrier protein] <=> 3-Oxotetradecanoyl-[acp]. Dodecanoyl-[acyl-carrier protein] + Malonyl-[acyl-carrier protein] <=> 3-Oxotetradecanoyl-[acp] + CO2 + Acyl-carrier protein (R04726, EC 2.3.1.179). Catalysed by 3-oxoacyl-[acyl-carrier-protein] synthase II: fabF.
  3-Oxotetradecanoyl-[acp] <=> (3R)-3-Hydroxytetradecanoyl-[acyl-carrier protein]. (3R)-3-Hydroxytetradecanoyl-[acyl-carrier protein] + NADP+ <=> 3-Oxotetradecanoyl-[acp] + NADPH + H+ (R04566, EC 1.1.1.100). Catalysed by 3-oxoacyl-[acyl-carrier protein] reductase: MPLG2_2014, MPLG2_3186, MPLG2_3862.
  Tetradecanoyl-[acp] + Malonyl-[acyl-carrier protein] <=> 3-Oxohexadecanoyl-[acp]. Tetradecanoyl-[acp] + Malonyl-[acyl-carrier protein] <=> 3-Oxohexadecanoyl-[acp] + CO2 + Acyl-carrier protein (R04968, EC 2.3.1.179). Catalysed by 3-oxoacyl-[acyl-carrier-protein] synthase II: fabF.
  3-Oxohexadecanoyl-[acp] <=> (3R)-3-Hydroxypalmitoyl-[acyl-carrier protein]. (3R)-3-Hydroxypalmitoyl-[acyl-carrier protein] + NADP+ <=> 3-Oxohexadecanoyl-[acp] + NADPH + H+ (R04543, EC 1.1.1.100). Catalysed by 3-oxoacyl-[acyl-carrier protein] reductase: MPLG2_2014, MPLG2_3186, MPLG2_3862.
  Palmitoyl-CoA <=> trans-Hexadec-2-enoyl-CoA. Palmitoyl-CoA + FAD <=> trans-Hexadec-2-enoyl-CoA + FADH2 (R01279, EC 1.3.3.6). Catalysed by acyl-CoA oxidase: MPLG2_3865.
  (S)-3-Hydroxyhexadecanoyl-CoA <=> 3-Oxopalmitoyl-CoA. (S)-3-Hydroxyhexadecanoyl-CoA + NAD+ <=> 3-Oxopalmitoyl-CoA + NADH + H+ (R04737, EC 1.1.1.35). Catalysed by 3-hydroxyacyl-CoA dehydrogenase: phbB (MPLG2_3009).
  Tetradecanoyl-CoA <=> trans-Tetradec-2-enoyl-CoA. Tetradecanoyl-CoA + FAD <=> trans-Tetradec-2-enoyl-CoA + FADH2 (R03990, EC 1.3.3.6). Catalysed by acyl-CoA oxidase: MPLG2_3865.
  (S)-3-Hydroxytetradecanoyl-CoA <=> 3-Oxotetradecanoyl-CoA. (S)-3-Hydroxytetradecanoyl-CoA + NAD+ <=> 3-Oxotetradecanoyl-CoA + NADH (R04739, EC 1.1.1.35). Catalysed by 3-hydroxyacyl-CoA dehydrogenase: phbB.
  Lauroyl-CoA <=> 2-trans-Dodecenoyl-CoA. Lauroyl-CoA + FAD <=> 2-trans-Dodecenoyl-CoA + FADH2 (R03857, EC 1.3.3.6). Catalysed by acyl-CoA oxidase: MPLG2_3865.
  (S)-3-Hydroxydodecanoyl-CoA <=> 3-Oxododecanoyl-CoA. (S)-3-Hydroxydodecanoyl-CoA + NAD+ <=> 3-Oxododecanoyl-CoA + NADH + H+ (R04741, EC 1.1.1.35). Catalysed by 3-hydroxyacyl-CoA dehydrogenase: phbB.
  Decanoyl-CoA <=> trans-Dec-2-enoyl-CoA. Decanoyl-CoA + FAD <=> trans-Dec-2-enoyl-CoA + FADH2 (R04754, EC 1.3.3.6). Catalysed by acyl-CoA oxidase: MPLG2_3865.
  (S)-Hydroxydecanoyl-CoA <=> 3-Oxodecanoyl-CoA. (S)-Hydroxydecanoyl-CoA + NAD+ <=> 3-Oxodecanoyl-CoA + NADH + H+ (R04743, EC 1.1.1.35). Catalysed by 3-hydroxyacyl-CoA dehydrogenase: phbB.
  Octanoyl-CoA <=> trans-Oct-2-enoyl-CoA. Octanoyl-CoA + FAD <=> trans-Oct-2-enoyl-CoA + FADH2 (R03777, EC 1.3.3.6). Catalysed by acyl-CoA oxidase: MPLG2_3865.
  (S)-3-Hydroxyoctanoyl-CoA <=> 3-Oxooctanoyl-CoA. (S)-3-Hydroxyoctanoyl-CoA + NAD+ <=> 3-Oxooctanoyl-CoA + NADH + H+ (R04745, EC 1.1.1.35). Catalysed by 3-hydroxyacyl-CoA dehydrogenase: phbB.
  Hexanoyl-CoA <=> trans-Hex-2-enoyl-CoA. Hexanoyl-CoA + FAD <=> trans-Hex-2-enoyl-CoA + FADH2 (R04751, EC 1.3.3.6). Catalysed by acyl-CoA oxidase: MPLG2_3865.
  (S)-Hydroxyhexanoyl-CoA <=> 3-Oxohexanoyl-CoA. (S)-Hydroxyhexanoyl-CoA + NAD+ <=> 3-Oxohexanoyl-CoA + NADH + H+ (R04748, EC 1.1.1.35). Catalysed by 3-hydroxyacyl-CoA dehydrogenase: phbB.
  3-Oxohexanoyl-CoA <=> Butanoyl-CoA + Acetyl-CoA. Acetyl-CoA + Butanoyl-CoA <=> CoA + 3-Oxohexanoyl-CoA (R01177, EC 2.3.1.9). Catalysed by acetyl-CoA C-acetyltransferase: fadI (MPLG2_3863).
  Butanoyl-CoA <=> Crotonoyl-CoA. Butanoyl-CoA + FAD <=> FADH2 + Crotonoyl-CoA (R01175, EC 1.3.3.6). Catalysed by acyl-CoA oxidase: MPLG2_3865.
  (S)-3-Hydroxybutanoyl-CoA <=> Acetoacetyl-CoA. (S)-3-Hydroxybutanoyl-CoA + NAD+ <=> Acetoacetyl-CoA + NADH + H+ (R01975, EC 1.1.1.35). Catalysed by 3-hydroxyacyl-CoA dehydrogenase: phbB.
  Acetoacetyl-CoA <=> Acetyl-CoA. 2 Acetyl-CoA <=> CoA + Acetoacetyl-CoA (R00238, EC 2.3.1.9). Catalysed by acetyl-CoA C-acetyltransferase: fadI.
  Long-chain trans-2-enoyl-[acyl-carrier protein] => Long-chain acyl-[acyl-carrier protein]. Long-chain acyl-[acyl-carrier protein] + NAD+ <=> Long-chain trans-2-enoyl-[acyl-carrier protein] + NADH + H+ (R13261, EC 1.3.1.118). Catalysed by meromycolic acid enoyl-[acyl-carrier protein] reductase: inhA (MPLG2_2007).
  Very-long-chain trans-2-enoyl-[acyl-carrier protein] => Very-long-chain acyl-[acyl-carrier protein]. Very-long-chain acyl-[acyl-carrier protein] + NAD+ <=> Very-long-chain trans-2-enoyl-[acyl-carrier protein] + NADH + H+ (R13265, EC 1.3.1.118). Catalysed by meromycolic acid enoyl-[acyl-carrier protein] reductase: inhA.
  Ultra-long-chain mono-unsaturated trans-2-enoyl-[acyl-carrier protein] <=> Ultra-long-chain mono-unsaturated acyl-[acyl-carrier protein]. Ultra-long-chain mono-unsaturated acyl-[acyl-carrier protein] + NAD+ <=> Ultra-long-chain mono-unsaturated trans-2-enoyl-[acyl-carrier protein] + NADH + H+ (R13269, EC 1.3.1.118). Catalysed by meromycolic acid enoyl-[acyl-carrier protein] reductase: inhA.
  Ultra-long-chain di-unsaturated trans-2-enoyl-[acyl-carrier protein] <=> Ultra-long-chain di-unsaturated acyl-[acyl-carrier protein]. Ultra-long-chain di-unsaturated acyl-[acyl-carrier protein] + NAD+ <=> Ultra-long-chain di-unsaturated trans-2-enoyl-[acyl-carrier protein] + NADH + H+ (R13273, EC 1.3.1.118). Catalysed by meromycolic acid enoyl-[acyl-carrier protein] reductase: inhA.
  Catechol <=> 2-Hydroxymuconate semialdehyde. Catechol + Oxygen <=> 2-Hydroxymuconate semialdehyde (R00816, EC 1.13.11.2). Catalysed by catechol 2,3-dioxygenase: catE (MPLG2_2486).
  4-Methylcatechol <=> 2-Hydroxy-5-methyl-cis,cis-muconic semialdehyde. 4-Methylcatechol + Oxygen <=> 2-Hydroxy-5-methyl-cis,cis-muconic semialdehyde (R05295, EC 1.13.11.2). Catalysed by catechol 2,3-dioxygenase: catE.
  OPC8-CoA <=> trans-2-Enoyl-OPC8-CoA. OPC8-CoA + FAD <=> trans-2-Enoyl-OPC8-CoA + FADH2 (R07888, EC 1.3.3.6). Catalysed by acyl-CoA oxidase: MPLG2_3865.
  OPC6-CoA <=> trans-2-Enoyl-OPC6-CoA. OPC6-CoA + FAD <=> trans-2-Enoyl-OPC6-CoA + FADH2 (R07892, EC 1.3.3.6). Catalysed by acyl-CoA oxidase: MPLG2_3865.
  OPC4-CoA <=> trans-2-Enoyl-OPC4-CoA. OPC4-CoA + FAD <=> trans-2-Enoyl-OPC4-CoA + FADH2 (R07896, EC 1.3.3.6). Catalysed by acyl-CoA oxidase: MPLG2_3865.
  (2S)-Ethylmalonyl-CoA <=> (2R)-Ethylmalonyl-CoA (R09979, EC 5.1.99.1). Catalysed by methylmalonyl-CoA/ethylmalonyl-CoA epimerase: MPLG2_1128.
  2-Oxoglutarate <=> L-Glutamate. L-Glutamate + NADP+ + H2O <=> 2-Oxoglutarate + Ammonia + NADPH + H+ (R00248, EC 1.4.1.13, 1.4.1.4). Catalysed by glutamate dehydrogenase (NADP+): gdhA (MPLG2_0686); glutamate synthase (NADPH) large chain: gltA (MPLG2_1072); glutamate synthase (NADPH) small chain: gltB (MPLG2_1071).
  D-Erythrose 4-phosphate + Glycerone phosphate <=> Sedoheptulose 1,7-bisphosphate. Sedoheptulose 1,7-bisphosphate <=> Glycerone phosphate + D-Erythrose 4-phosphate (R01829, EC 4.1.2.13). Catalysed by fructose-bisphosphate aldolase, class I: fda; fructose-bisphosphate aldolase, class II: fba, MPLG2_3851.
  5'-Methylthioadenosine <=> S-Methyl-5-thio-D-ribose 1-phosphate. 5'-Methylthioadenosine + Orthophosphate <=> Adenine + S-Methyl-5-thio-D-ribose 1-phosphate (R01402, EC 2.4.2.28). Catalysed by 5'-methylthioadenosine phosphorylase: MPLG2_0695; purine-nucleoside/S-methyl-5'-thioadenosine phosphorylase / adenosine deaminase: MPLG2_2095.
  4-Methylthio-2-oxobutanoic acid <=> L-Methionine. 4-Methylthio-2-oxobutanoic acid + L-Glutamate <=> L-Methionine + 2-Oxoglutarate (R07396, EC 2.6.1.57). Catalysed by aromatic-amino-acid transaminase: aspC.
  Dolichyl phosphate D-mannose + [Protein]-L-serine <=> (Man)1 (Ser/Thr)1. Dolichyl phosphate D-mannose + [Protein]-L-serine <=> Dolichyl phosphate + G13027 (R07620, EC 2.4.1.109). Catalysed by dolichyl-phosphate-mannose-protein mannosyltransferase: MPLG2_3872.
  CTP + D-Ribitol 5-phosphate <=> CDP-ribitol. CTP + D-Ribitol 5-phosphate <=> Diphosphate + CDP-ribitol (R02921, EC 2.7.7.40). Catalysed by D-ribitol-5-phosphate cytidylyltransferase: tarI (MPLG2_2611).
  5-Aminopentanoate <=> 5-Oxopentanoate. 5-Aminopentanoate + 2-Oxoglutarate <=> 5-Oxopentanoate + L-Glutamate (R02274, EC 2.6.1.48). Catalysed by 4-aminobutyrate aminotransferase / (S)-3-amino-2-methylpropionate transaminase / 5-aminovalerate transaminase: gabT.
  5-Oxopentanoate <=> Glutarate. 5-Oxopentanoate + NAD+ + H2O <=> Glutarate + NADH + H+ (R02401, EC 1.2.1.20). Catalysed by succinate-semialdehyde dehydrogenase / glutarate-semialdehyde dehydrogenase: gabD, sad.
  L-2-Aminoadipate <=> 2-Oxoadipate. L-2-Aminoadipate + 2-Oxoglutarate <=> 2-Oxoadipate + L-Glutamate (R01939, EC 2.6.1.39). Catalysed by 2-aminoadipate transaminase: MPLG2_3123.
  D-Glycerate <=> 2-Phospho-D-glycerate. D-Glycerate + ATP <=> 2-Phospho-D-glycerate + ADP (R08572, EC 2.7.1.165). Catalysed by glycerate 2-kinase: garK (MPLG2_1855), MPLG2_2454.
  N6-(L-1,3-Dicarboxypropyl)-L-lysine <=> L-Lysine. N6-(L-1,3-Dicarboxypropyl)-L-lysine + NAD+ + H2O <=> L-Lysine + 2-Oxoglutarate + NADH + H+ (R00715, EC 1.5.1.7). Catalysed by saccharopine dehydrogenase (NAD+, L-lysine forming): MPLG2_1577.
  Glyoxylate + L-Glutamate <=> 2-Oxoglutarate + Glycine. Glycine + 2-Oxoglutarate <=> Glyoxylate + L-Glutamate (R00372, EC 2.6.1.-). Catalysed by 2-aminoadipate transaminase: MPLG2_3123.
  Glyoxylate <=> Glycine. L-Alanine + Glyoxylate <=> Pyruvate + Glycine (R00369, EC 2.6.1.-). Catalysed by 2-aminoadipate transaminase: MPLG2_3123.
  Malonyl-[acp] methyl ester <=> 3-Ketoglutaryl-[acp] methyl ester. Malonyl-[acp] methyl ester + Malonyl-[acyl-carrier protein] <=> 3-Ketoglutaryl-[acp] methyl ester + CO2 + Acyl-carrier protein (R10115, EC 2.3.1.179). Catalysed by 3-oxoacyl-[acyl-carrier-protein] synthase II: fabF.
  3-Ketoglutaryl-[acp] methyl ester <=> 3-Hydroxyglutaryl-[acp] methyl ester. 3-Ketoglutaryl-[acp] methyl ester + NADPH + H+ <=> 3-Hydroxyglutaryl-[acp] methyl ester + NADP+ (R10116, EC 1.1.1.100). Catalysed by 3-oxoacyl-[acyl-carrier protein] reductase: MPLG2_2014, MPLG2_3186, MPLG2_3862.
  Glutaryl-[acp] methyl ester <=> 3-Ketopimeloyl-[acp] methyl ester. Glutaryl-[acp] methyl ester + Malonyl-[acyl-carrier protein] <=> 3-Ketopimeloyl-[acp] methyl ester + CO2 + Acyl-carrier protein (R10119, EC 2.3.1.179). Catalysed by 3-oxoacyl-[acyl-carrier-protein] synthase II: fabF.
  3-Ketopimeloyl-[acp] methyl ester <=> 3-Hydroxypimeloyl-[acp] methyl ester. 3-Ketopimeloyl-[acp] methyl ester + NADPH + H+ <=> 3-Hydroxypimeloyl-[acp] methyl ester + NADP+ (R10120, EC 1.1.1.100). Catalysed by 3-oxoacyl-[acyl-carrier protein] reductase: MPLG2_2014, MPLG2_3186, MPLG2_3862.
  Riboflavin <=> FMN. ATP + Riboflavin <=> ADP + FMN (R00549, EC 2.7.1.26). Catalysed by riboflavin kinase / FMN adenylyltransferase: ribF (MPLG2_1939).
  FMN <=> FAD. ATP + FMN <=> Diphosphate + FAD (R00161, EC 2.7.7.2). Catalysed by riboflavin kinase / FMN adenylyltransferase: ribF.
  4-Amino-5-hydroxymethyl-2-methylpyrimidine diphosphate + 2-(2-Carboxy-4-methylthiazol-5-yl)ethyl phosphate <=> Thiamin monophosphate. 4-Amino-5-hydroxymethyl-2-methylpyrimidine diphosphate + 2-(2-Carboxy-4-methylthiazol-5-yl)ethyl phosphate <=> Thiamin monophosphate + Diphosphate + CO2 (R10712, EC 2.5.1.3). Catalysed by thiamine-phosphate pyrophosphorylase: thiE (MPLG2_2414).
  Thiamin monophosphate <=> Thiamin diphosphate. ATP + Thiamin monophosphate <=> ADP + Thiamin diphosphate (R00617, EC 2.7.4.16). Catalysed by thiamine-monophosphate kinase: thiL (MPLG2_1649).
  2-Methoxy-6-all-trans-polyprenyl-1,4-benzoquinol <=> 5-Methoxy-2-methyl-3-(all-trans-polyprenyl)benzene-1,4-diol. S-Adenosyl-L-methionine + 2-Methoxy-6-all-trans-polyprenyl-1,4-benzoquinol <=> S-Adenosyl-L-homocysteine + 5-Methoxy-2-methyl-3-(all-trans-polyprenyl)benzene-1,4-diol (R09737, EC 2.1.1.201). Catalysed by demethylmenaquinone methyltransferase / 2-methoxy-6-polyprenyl-1,4-benzoquinol methylase: menG.
  beta-D-Glucuronoside <=> D-Glucuronate. H2O + beta-D-Glucuronoside <=> D-Glucuronate + Alcohol (R01478, EC 3.2.1.31). Catalysed by beta-glucuronidase: uidA (MPLG2_3155).
  Xylitol <=> D-Xylulose. Xylitol + NAD+ <=> D-Xylulose + NADH + H+ (R01896, EC 1.1.1.14). Catalysed by L-iditol 2-dehydrogenase: MPLG2_2558.
  D-Xylulose <=> D-Xylulose 5-phosphate. ATP + D-Xylulose <=> ADP + D-Xylulose 5-phosphate (R01639, EC 2.7.1.17). Catalysed by xylulokinase: MPLG2_0535, MPLG2_2087, MPLG2_2562.
  trans-Cinnamate <=> cis-3-(3-Carboxyethenyl)-3,5-cyclohexadiene-1,2-diol. trans-Cinnamate + Oxygen + NADH + H+ <=> cis-3-(3-Carboxyethenyl)-3,5-cyclohexadiene-1,2-diol + NAD+ (R06783, EC 1.14.12.19). Catalysed by 3-phenylpropionate/trans-cinnamate dioxygenase ferredoxin reductase component: MPLG2_1904; 3-phenylpropionate/trans-cinnamate dioxygenase ferredoxin component: MPLG2_2036.
  (GlcA)2 (GlcNAc)1 (S)1 <=> (GlcA)1 (GlcNAc)1 (S)1. G13040 + H2O <=> G09660 + D-Glucuronate (R07818, EC 3.2.1.31). Catalysed by beta-glucuronidase: uidA.
  L-Leucine <=> 4-Methyl-2-oxopentanoate. L-Leucine + 2-Oxoglutarate <=> 4-Methyl-2-oxopentanoate + L-Glutamate (R01090, EC 2.6.1.42). Catalysed by branched-chain amino acid aminotransferase: ilvE.
  4-Methyl-2-oxopentanoate + Thiamin diphosphate <=> 3-Methyl-1-hydroxybutyl-ThPP + CO2 (R07601, EC 1.2.4.4). Catalysed by 2-oxoisovalerate dehydrogenase E1 component subunit alpha: bkdA (MPLG2_2938); 2-oxoisovalerate dehydrogenase E1 component subunit beta: pdhB (MPLG2_2937).
  3-Methyl-1-hydroxybutyl-ThPP + Enzyme N6-(lipoyl)lysine <=> [Dihydrolipoyllysine-residue (2-methylpropanoyl)transferase] S-(3-methylbutanoyl)dihydrolipoyllysine + Thiamin diphosphate (R07602, EC 1.2.4.4). Catalysed by 2-oxoisovalerate dehydrogenase E1 component subunit alpha: bkdA; 2-oxoisovalerate dehydrogenase E1 component subunit beta: pdhB.
  [Dihydrolipoyllysine-residue (2-methylpropanoyl)transferase] S-(3-methylbutanoyl)dihydrolipoyllysine <=> 3-Methylbutanoyl-CoA + Enzyme N6-(dihydrolipoyl)lysine. 3-Methylbutanoyl-CoA + Enzyme N6-(dihydrolipoyl)lysine <=> CoA + [Dihydrolipoyllysine-residue (2-methylpropanoyl)transferase] S-(3-methylbutanoyl)dihydrolipoyllysine (R04097, EC 2.3.1.168). Catalysed by 2-oxoisovalerate dehydrogenase E2 component (dihydrolipoyl transacylase): pdhC (MPLG2_2936).
  Pyruvate <=> L-Alanine. L-Alanine + 2-Oxoglutarate <=> Pyruvate + L-Glutamate (R00258, EC 2.6.1.2). Catalysed by alanine-synthesizing transaminase: yfbQ (MPLG2_1980).
  (6Z,9Z,12Z,15Z,18Z,21Z)-Tetracosahexaenoyl-CoA => (2E,6Z,9Z,12Z,15Z,18Z,21Z)-Tetracosaheptaenoyl-CoA. (6Z,9Z,12Z,15Z,18Z,21Z)-Tetracosahexaenoyl-CoA + Oxygen <=> (2E,6Z,9Z,12Z,15Z,18Z,21Z)-Tetracosaheptaenoyl-CoA + Hydrogen peroxide (R07934, EC 1.3.3.6). Catalysed by acyl-CoA oxidase: MPLG2_3865.
  (6Z,9Z,12Z,15Z,18Z)-Tetracosapentaenoyl-CoA => (2E,6Z,9Z,12Z,15Z,18Z)-Tetracosahexaenoyl-CoA. (6Z,9Z,12Z,15Z,18Z)-Tetracosapentaenoyl-CoA + Oxygen <=> (2E,6Z,9Z,12Z,15Z,18Z)-Tetracosahexaenoyl-CoA + Hydrogen peroxide (R07950, EC 1.3.3.6). Catalysed by acyl-CoA oxidase: MPLG2_3865.
  Anthraniloyl-CoA <=> 2-Methylquinolin-4-ol. Anthraniloyl-CoA + 2 Malonyl-CoA <=> 2-Methylquinolin-4-ol + 3 CO2 + 3 CoA (R12049, EC 2.3.1.-). Catalysed by acyl carrier protein: acpP (MPLG2_0108), acpA (MPLG2_1294).
  Indoleglycerol phosphate <=> Indole. Indoleglycerol phosphate <=> Indole + D-Glyceraldehyde 3-phosphate (R02340, EC 4.2.1.20). Catalysed by tryptophan synthase alpha chain: trpA; tryptophan synthase beta chain: trpB; tryptophan synthase beta chain: trpB.
  2-Dehydropantoate <=> (R)-Pantoate. (R)-Pantoate + NADP+ <=> 2-Dehydropantoate + NADPH + H+ (R02472, EC 1.1.1.169). Catalysed by 2-dehydropantoate 2-reductase: MPLG2_0923, MPLG2_1022.
  Acetate <=> Acetyl-CoA. ATP + Acetate + CoA <=> AMP + Diphosphate + Acetyl-CoA (R00235, EC 6.2.1.1). Catalysed by acetyl-CoA synthetase: MPLG2_2263, acs (MPLG2_2599).
  5,10-Methylenetetrahydrofolate <=> 5-Methyltetrahydrofolate. 5-Methyltetrahydrofolate + NAD+ <=> 5,10-Methylenetetrahydrofolate + NADH + H+ (R07168, EC 1.5.1.54). Catalysed by methylenetetrahydrofolate reductase (NADH): metF (MPLG2_2387).
  2-Oxo-3-hydroxy-4-phosphobutanoate <=> O-Phospho-4-hydroxy-L-threonine. O-Phospho-4-hydroxy-L-threonine + 2-Oxoglutarate <=> 2-Oxo-3-hydroxy-4-phosphobutanoate + L-Glutamate (R05085, EC 2.6.1.52). Catalysed by phosphoserine aminotransferase: serC.
  Pyridoxine phosphate <=> Pyridoxal phosphate. Pyridoxine phosphate + Oxygen <=> Hydrogen peroxide + Pyridoxal phosphate (R00278, EC 1.4.3.5). Catalysed by pyridoxamine 5'-phosphate oxidase: pdxH (MPLG2_3078).
  O-Phospho-L-serine <=> N-[(2S)-2-Amino-2-carboxyethyl]-L-glutamate. O-Phospho-L-serine + L-Glutamate <=> N-[(2S)-2-Amino-2-carboxyethyl]-L-glutamate + Orthophosphate (R11705, EC 2.5.1.140). Catalysed by N-(2-amino-2-carboxyethyl)-L-glutamate synthase: sbnA (MPLG2_2677).
  Thiamin monophosphate <=> Thiamine. Thiamin monophosphate + H2O <=> Thiamine + Orthophosphate (R02135, EC 3.1.3.1, 3.1.3.100). Catalysed by alkaline phosphatase: MPLG2_1475, phoA; ribosome biogenesis GTPase / thiamine phosphate phosphatase: rsgA (MPLG2_1178).
  L-Tryptophan <=> Tryptamine. L-Tryptophan <=> Tryptamine + CO2 (R00685, EC 4.1.1.105, 4.1.1.28). Catalysed by aromatic-L-amino-acid/L-tryptophan decarboxylase: MPLG2_1494.
  2-trans,6-trans-Farnesal <=> Farnesoic acid. 2-trans,6-trans-Farnesal + NAD+ + H2O <=> Farnesoic acid + NADH + H+ (R08146, EC 1.2.1.3). Catalysed by aldehyde dehydrogenase (NAD+): dhaS (MPLG2_0028).
  L-Threonine <=> 2-Oxobutanoate. L-Threonine <=> 2-Oxobutanoate + Ammonia (R00996, EC 4.3.1.19). Catalysed by threonine dehydratase: ilvA (MPLG2_2591).
  N-Acetyl-D-mannosamine 6-phosphate <=> N-Acetylneuraminate 9-phosphate. N-Acetylneuraminate 9-phosphate + Orthophosphate <=> N-Acetyl-D-mannosamine 6-phosphate + Phosphoenolpyruvate + H2O (R04435, EC 2.5.1.56). Catalysed by N-acetylneuraminate synthase: MPLG2_3453.
  L-Tyrosine <=> Tyramine. L-Tyrosine <=> Tyramine + CO2 (R00736, EC 4.1.1.28). Catalysed by aromatic-L-amino-acid/L-tryptophan decarboxylase: MPLG2_1494.
  Ammonia <=> L-Glutamine. ATP + L-Glutamate + Ammonia <=> ADP + Orthophosphate + L-Glutamine (R00253, EC 6.3.1.2). Catalysed by glutamine synthetase: glnA (MPLG2_2481), glnA (MPLG2_2503).
  Very-long-chain acyl-CoA <=> Very-long-chain alpha-carboxyacyl-CoA. ATP + Very-long-chain acyl-CoA + HCO3- <=> ADP + Orthophosphate + Very-long-chain alpha-carboxyacyl-CoA (R13256, EC 6.4.1.-). Catalysed by acetyl-CoA/propionyl-CoA/long-chain acyl-CoA carboxylase, biotin carboxylase, biotin carboxyl carrier protein: bccA; propionyl-CoA/long-chain acyl-CoA carboxylase carboxyl transferase subunit: yqjD.

The pathway described above: Metabolic pathways - Micropruina glycogenica
KEGG pathway mgg01100
